Organism: Homo sapiens
Category: Metabolite Pathway / Metabolic

Description:
A triglyceride (TG, triacylglycerol, TAG, or triacylglyceride) is an ester derived from glycerol and three fatty acids. Triglycerides are the main constituents of body fat in humans and other animals, as well as vegetable fat. They are also present in the blood to enable the bidirectional transference of adipose fat and blood glucose from the liver, and are a major component of human skin oils. (Wikipedia) De novo biosynthesis of triglycerides is also known as the phosphatidic acid pathway, and it is mainly associated with the liver and adipose tissue. All membrane-localized enzymes are coloured dark green in the image. First, dihydroxyacetone phosphate (or glycerone phosphate) from glycolysis is used by the cytosolic enzyme glycerol-3-phosphate dehydrogenase [NAD(+)] to synthesize sn-glycerol 3-phosphate. Second, the mitochondrial outer membrane enzyme glycerol-3-phosphate acyltransferase esterifies an acyl-group to the sn-1 position of sn-glycerol 3-phosphate to form 1-acyl-sn-glycerol 3-phosphate (lysophosphatidic acid or LPA). The next three steps are localized to the endoplasmic reticulum membrane. The enzyme 1-acyl-sn-glycerol-3-phosphate acyltransferase converts LPA into phosphatidic acid (1,2-diacyl-sn-glycerol 3-phosphate) by esterifying an acyl-group to the sn-2 position of the glycerol backbone. Next, magnesium-dependent phosphatidate phosphatase catalyzes the conversion of phosphatidic acid into diacylglycerol. Last, the enzyme diacylglycerol O-acyltransferase synthesizes triacylglycerol from diacylglycerol and a fatty acyl-CoA.

Proteins:
Glycerol-3-phosphate acyltransferase 1, mitochondrial (GPAM, Q9HCL2); Glycerol-3-phosphate dehydrogenase [NAD(+)], cytoplasmic (GPD1, P21695); 1-acyl-sn-glycerol-3-phosphate acyltransferase alpha (AGPAT1, Q99943); Diacylglycerol O-acyltransferase 1 (DGAT1, O75907); Phosphatidate phosphatase LPIN1 (LPIN1, Q14693)

Metabolites:
Anteisoheptadecanoyl-CoA; Coenzyme A; DG(10:0/i-18:0/0:0); Decanoyl-CoA; Dihydroxyacetone phosphate; Glycerol 3-phosphate; Hydrogen Ion; Isooctadecanoyl-CoA; LPA(10:0/0:0); NAD; NADH; PA(10:0/i-18:0); Phosphate; TG(10:0/i-18:0/a-17:0); Water

Reactions and transport:
1. NADH + Dihydroxyacetone phosphate + Hydrogen Ion => NAD + Glycerol 3-phosphate; catalysed by Glycerol-3-phosphate dehydrogenase [NAD(+)], cytoplasmic (GPD1)
2. Decanoyl-CoA + Glycerol 3-phosphate => Coenzyme A + LPA(10:0/0:0); catalysed by Glycerol-3-phosphate acyltransferase 1, mitochondrial (GPAM)
3. Isooctadecanoyl-CoA + LPA(10:0/0:0) => Coenzyme A + PA(10:0/i-18:0); catalysed by 1-acyl-sn-glycerol-3-phosphate acyltransferase alpha (AGPAT1)
4. Water + PA(10:0/i-18:0) => DG(10:0/i-18:0/0:0) + Phosphate; catalysed by Phosphatidate phosphatase LPIN1 (LPIN1)
5. Anteisoheptadecanoyl-CoA + DG(10:0/i-18:0/0:0) => Coenzyme A + TG(10:0/i-18:0/a-17:0); catalysed by Diacylglycerol O-acyltransferase 1 (DGAT1)

Linked pathways:
Glycolysis via Dihydroxyacetone phosphate

References:
PMID 18238778, PMID 21873652, PMID 16214399, PMID 8944226, PMID 24549054, PMID 7772607, PMID 14702039, PMID 17974005

Pathway: De Novo Triacylglycerol Biosynthesis TG(10:0/i-18:0/a-17:0) (SMP0032250, PW033149)